Cardiolipin Biosynthesis CL(i-12:0/i-18:0/a-13:0/i-24:0) (SMP0053036, PW053944)

Organism: Homo sapiens
Category: Disease

Reactions and transport:
1. NADH + Dihydroxyacetone phosphate + Hydrogen Ion => NAD + Glycerol 3-phosphate; enzyme: Glycerol-3-phosphate dehydrogenase [NAD(+)], cytoplasmic (GPD1)
2. Isododecanoyl-CoA + Glycerol 3-phosphate => Coenzyme A + LPA(i-12:0/0:0); enzyme: Glycerol-3-phosphate acyltransferase 1, mitochondrial (GPAM)
3. LPA(i-12:0/0:0) + Isooctadecanoyl-CoA => Coenzyme A + PA(i-12:0/i-18:0); enzyme: 1-acyl-sn-glycerol-3-phosphate acyltransferase epsilon (AGPAT5)
4. Cytidine triphosphate + PA(i-12:0/i-18:0) => CDP-DG(i-12:0/i-18:0) + Pyrophosphate; enzyme: Phosphatidate cytidylyltransferase 2 (CDS2); EC 2.7.7.41
5. CDP-DG(i-12:0/i-18:0) + Glycerol 3-phosphate => Cytidine monophosphate + PGP(i-12:0/i-18:0); enzyme: CDP-diacylglycerol--glycerol-3-phosphate 3-phosphatidyltransferase, mitochondrial (PGS1); EC 2.7.8.5
6. Water + PGP(i-12:0/i-18:0) => PG(i-12:0/i-18:0) + Phosphate; enzyme: Phosphatidylglycerophosphatase and protein-tyrosine phosphatase 1 (PTPMT1)
7. CDP-DG(a-13:0/i-24:0) + PG(i-12:0/i-18:0) => Cytidine monophosphate + CL(i-12:0/i-18:0/a-13:0/i-24:0); enzyme: Cardiolipin synthase (CRLS1)

Linked pathways:
Glycolysis via Dihydroxyacetone phosphate

Proteins:
Phosphatidate cytidylyltransferase 2 (CDS2, O95674); Cardiolipin synthase (CRLS1, Q9UJA2); CDP-diacylglycerol--glycerol-3-phosphate 3-phosphatidyltransferase, mitochondrial (PGS1, Q32NB8); Glycerol-3-phosphate acyltransferase 1, mitochondrial (GPAM, Q9HCL2); Glycerol-3-phosphate dehydrogenase [NAD(+)], cytoplasmic (GPD1, P21695); Phosphatidylglycerophosphatase and protein-tyrosine phosphatase 1 (PTPMT1, Q8WUK0); 1-acyl-sn-glycerol-3-phosphate acyltransferase epsilon (AGPAT5, Q9NUQ2)

Metabolites:
CDP-DG(a-13:0/i-24:0); CDP-DG(i-12:0/i-18:0); CL(i-12:0/i-18:0/a-13:0/i-24:0); Coenzyme A; Cytidine monophosphate; Cytidine triphosphate; Dihydroxyacetone phosphate; Glycerol 3-phosphate; Hydrogen Ion; Isododecanoyl-CoA; Isooctadecanoyl-CoA; LPA(i-12:0/0:0); NAD; NADH; PA(i-12:0/i-18:0); PG(i-12:0/i-18:0); PGP(i-12:0/i-18:0); Phosphate; Pyrophosphate; Water

Description:
Cardiolipin (CL) is an important component of the inner mitochondrial membrane where it constitutes about 20% of the total lipid composition. It is essential for the optimal function of numerous enzymes that are involved in mitochondrial energy metabolism. (Wikipedia) Cardiolipin biosynthesis occurs mainly in the mitochondria, but there also exists an alternative synthesis route for CDP-diacylglycerol that takes place in the endoplasmic reticulum. This second route may supplement this pathway. All membrane-localized enzymes are coloured dark green in the image. First, dihydroxyacetone phosphate (or glycerone phosphate) from glycolysis is used by the cytosolic enzyme glycerol-3-phosphate dehydrogenase [NAD(+)] to synthesize sn-glycerol 3-phosphate. Second, the mitochondrial outer membrane enzyme glycerol-3-phosphate acyltransferase esterifies an acyl-group to the sn-1 position of sn-glycerol 3-phosphate to form 1-acyl-sn-glycerol 3-phosphate (lysophosphatidic acid or LPA). Third, the enzyme 1-acyl-sn-glycerol-3-phosphate acyltransferase converts LPA into phosphatidic acid (PA or 1,2-diacyl-sn-glycerol 3-phosphate) by esterifying an acyl-group to the sn-2 position of the glycerol backbone. PA is then transferred to the inner mitochondrial membrane to continue cardiolipin synthesis. Fourth, magnesium-dependent phosphatidate cytidylyltransferase catalyzes the conversion of PA into CDP-diacylglycerol. Fifth, CDP-diacylglycerol--glycerol-3-phosphate 3-phosphatidyltransferase synthesizes phosphatidylglycerophosphate (PGP). Sixth, phosphatidylglycerophosphatase and protein-tyrosine phosphatase dephosphorylates PGP to form phosphatidylglycerol (PG). Last, cardiolipin synthase catalyzes the synthesis of cardiolipin by transferring a phosphatidyl group from a second CDP-diacylglycerol to PG. It requires a divalent metal cation cofactor. Newly synthesized cardiolipins undergo remodeling, a process carried out by the enzyme tafazzin. A mutated tafazzin gene disrupts this post-synthetic remodeling and causes Barth syndrome (BTHS), an X-linked human disease (PMID: 16973164). BTHS patients seem to lack acyl specificity and consequently, many potential cardiolipin species can exist (PMID: 16226238).

References:
PMID 16678169, PMID 21173190, PMID 22409430, PMID 18238778, PMID 16460752, PMID 24549054, PMID 7772607, PMID 14702039, PMID 17974005